One subsystem of Lactobacillus pobuzihii E100301 = KCTC 13174 (Tjmoutinho/Lactobacillus), a genome-scale metabolic model of Ligilactobacillus pobuzihii E100301 = KCTC 13174: 4 reactions and 5 genes.
The model file names no subsystems; reactions are grouped by the subsystem or pathway that their identifiers have in BiGG, VMH, KEGG or MetaCyc, so a group may be only a fragment of its pathway.

- Palmitoyl-CoA + Retinol <=> CoA + Retinol palmitate in the cytosol. Palmitoyl-CoA:retinol O-acyltransferase (EC 2.3.1.76), encoded by 1242253_._4_._peg_._1882.
- Retinol + Acyl-CoA <=> CoA + H+ + Retinyl ester in the cytosol. Acyl-CoA:retinol O-acyltransferase (EC 2.3.1.76), encoded by 1242253_._4_._peg_._1882.
- NAD + Retinol <=> NADH + H+ + Retinal in the cytosol. Retinol:NAD+ oxidoreductase (EC 1.1.1.1, 1.1.1.105), encoded by 1242253_._4_._peg_._1609 or 1242253_._4_._peg_._1724 or 1242253_._4_._peg_._740 or 1242253_._4_._peg_._786.
- Palmitoyl-CoA + 11-cis-Retinol <=> CoA + 11-cis-Retinyl palmitate in the cytosol. Palmitoyl-CoA:retinol O-acyltransferase (EC 2.3.1.76), encoded by 1242253_._4_._peg_._1882.

Subsystem: Retinol metabolism